Pyrimidine metabolism in Lactobacillus acidophilus NCFM
Subsystem of EMBL GEMs Lactobacillus acidophilus NCFM, a genome-scale metabolic model of Lactobacillus acidophilus NCFM. It holds 4 reactions and 2 genes.
The model file names no subsystems; reactions are grouped by the subsystem or pathway that their identifiers have in BiGG, VMH, KEGG or MetaCyc, so a group may be only a fragment of its pathway.

1. DCMP deaminase (DCMPDA), EC 3.5.4.12
   DCMP + H+ + H2O <-> DUMP + Ammonium  (cytosol)
   Genes: YP_193136.1

2. Pyrimidine-nucleoside phosphorylase (cytosine) (PYNP1), EC 2.4.2.2
   Cytosine + Alpha-D-Ribose 1-phosphate -> Cytidine + Phosphate  (cytosol)

3. ITP:cytidine 5'-phosphotransferase (ITCY), EC 2.7.1.48
   Cytidine + ITP -> CMP + H+ + IDP  (cytosol)
   Genes: YP_193489.1

4. Uridine kinase (ITP:Uridine) (URIK3), EC 2.7.1.48
   ITP + Uridine -> H+ + IDP + UMP  (cytosol)
   Genes: YP_193489.1